Lysine biosynthesis in Pantoea sp. PSNIH2
Subsystem of KBase model GCF_000784965.1, a genome-scale metabolic model of Pantoea sp. PSNIH2. It holds 9 reactions and 6 genes.
The model file names no subsystems; reactions are grouped by the subsystem or pathway that their identifiers have in BiGG, VMH, KEGG or MetaCyc, so a group may be only a fragment of its pathway.

1. rxn03012, EC 3.5.99.-
   L-2-Amino-6-oxopimelate -> H2O + H+ + tetrahydrodipicolinate  (cytosol)

2. Succinyl-CoA:2,3,4,5-tetrahydropyridine-2,6-dicarboxylate N-succinyltransferase, EC 2.3.1.117
   H2O + Succinyl-CoA + tetrahydrodipicolinate <-> CoA + N-Succinyl-L-2-amino-6-oxopimelate  (cytosol)
   Genes: PSNIH2_RS14040

3. N-Succinyl-L-2,6-diaminoheptanedioate:2-oxoglutarate amino-transferase, EC 2.6.1.17
   2-Oxoglutarate + N-Succinyl-L-2,6-diaminopimelate <-> L-Glutamate + N-Succinyl-L-2-amino-6-oxopimelate  (cytosol)
   Genes: PSNIH2_RS18990

4. N-Succinyl-LL-2,6-diaminoheptanedioate amidohydrolase, EC 3.5.1.18
   H2O + N-Succinyl-L-2,6-diaminopimelate <-> Succinate + LL-2,6-Diaminopimelate  (cytosol)
   Genes: PSNIH2_RS03480

5. LL-2,6-Diaminoheptanedioate 2-epimerase, EC 5.1.1.7
   LL-2,6-Diaminopimelate <-> meso-2,6-Diaminopimelate  (cytosol)
   Genes: PSNIH2_RS16490

6. UDP-N-acetylmuramoyl-L-alanyl-D-glutamate:(L)-meso-2,6-diaminoheptanedioate gamma-ligase (ADP-forming), EC 6.3.2.13
   ATP + meso-2,6-Diaminopimelate + UDP-N-acetylmuramoyl-L-alanyl-D-glutamate -> ADP + Phosphate + H+ + UDP-N-acetylmuramoyl-L-alanyl-D-gamma-glutamyl-meso-2-6-diaminopimelate  (cytosol)
   Genes: PSNIH2_RS14470

7. UDP-N-acetylmuramoyl-L-alanyl-D-glutamyl-meso-2,6-diaminoheptanedioate:D-alanyl-D-alanine ligase(ADP-forming), EC 6.3.2.10, 6.3.2.15
   ATP + Ala-Ala + UDP-N-acetylmuramoyl-L-alanyl-D-gamma-glutamyl-meso-2-6-diaminopimelate -> ADP + Phosphate + H+ + UDP-N-acetylmuramoyl-L-alanyl-D-glutamyl-6-carboxy-L-lysyl-D-alanyl- D-alanine  (cytosol)

8. meso-2,6-diaminoheptanedioate carboxy-lyase (L-lysine-forming), EC 4.1.1.20
   H+ + meso-2,6-Diaminopimelate -> CO2 + L-Lysine  (cytosol)
   Genes: PSNIH2_RS02005

9. 2,3,4,5-Tetrahydrodipicolinate:NADP+ oxidoreductase, EC 1.3.1.26
   NADPH + H+ + Dihydrodipicolinate -> NADP + tetrahydrodipicolinate  (cytosol)